AGORA2 Myroides odoratimimus CCUG 3837: Glutathione metabolism
Organism: Myroides odoratimimus CCUG 3837
5 reactions and 5 genes.
Reactions are grouped by the subsystem they have in other AGORA2 strains.

1. (5-Glutamyl)-peptide:amino-acid 5-glutamyltransferase, EC 2.3.2.2
   L-3-Cyanoalanine + L-glutamate + proton ⇌ gamma-Glutamyl-beta-cyanoalanine + Water  (cytoplasm)
   Genes: HMPREF9711_RS14230

2. (5-Glutamyl)-peptide:amino-acid 5-glutamyltransferase, EC 2.3.2.2
   L-3-Cyanoalanine + L-glutamate + 2 proton → gamma-Glutamyl-3-aminopropiononitrile + Carbon dioxide + Water  (cytoplasm)
   Genes: HMPREF9711_RS14230

3. Alanyl Aminopeptidase (Cys-Gly), EC 3.4.11.1, 3.4.11.2, 3.4.11.23, 3.4.13.-, 3.4.13.18
   L-cysteinylglycine + Water → L-cysteine + Glycine  (cytoplasm)
   Genes: HMPREF9711_RS10515 or HMPREF9711_RS16485 or HMPREF9711_RS01270

4. Gamma-glutamyltransferase, EC 2.3.2.2
   L-cysteinylglycine + L-glutamate → Reduced glutathione + Water  (cytoplasm)
   Genes: HMPREF9711_RS14230

5. Glutathione Peroxidase, EC 1.11.1.9
   2 Reduced glutathione + Hydrogen peroxide → Oxidized glutathione + 2 Water  (cytoplasm)
   Genes: HMPREF9711_RS05550